Biosynthesis of amino acids - Metamycoplasma salivarium
KEGG pathway msai01230
Organism: Metamycoplasma salivarium (Prokaryotes > Bacteria > Mycoplasmatota > Metamycoplasma)
Genes are placed on KEGG's reference pathway by orthology. The organism may not use every step.
Class: Pathway map

Glycolysis, core module involving three-carbon compounds (module M00002, complete in this genome)
1. Glycerone phosphate <=> D-Glyceraldehyde 3-phosphate. D-Glyceraldehyde 3-phosphate <=> Glycerone phosphate (R01015, EC 5.3.1.1). Catalysed by triosephosphate isomerase (TIM): tpiA_2 (NCTC10113_00977).
2. D-Glyceraldehyde 3-phosphate <=> 3-Phospho-D-glyceroyl phosphate. D-Glyceraldehyde 3-phosphate + Orthophosphate + NAD+ <=> 3-Phospho-D-glyceroyl phosphate + NADH + H+ (R01061, EC 1.2.1.12). Catalysed by glyceraldehyde 3-phosphate dehydrogenase (phosphorylating): gap_2 (NCTC10113_01497).
3. 3-Phospho-D-glyceroyl phosphate <=> 3-Phospho-D-glycerate. ATP + 3-Phospho-D-glycerate <=> ADP + 3-Phospho-D-glyceroyl phosphate (R01512, EC 2.7.2.3). Catalysed by phosphoglycerate kinase: pgk_2 (NCTC10113_01156).
4. 3-Phospho-D-glycerate <=> 2-Phospho-D-glycerate. 2-Phospho-D-glycerate <=> 3-Phospho-D-glycerate (R01518, EC 5.4.2.12). Catalysed by 2,3-bisphosphoglycerate-independent phosphoglycerate mutase: pgm_2 (NCTC10113_01223).
5. 2-Phospho-D-glycerate <=> Phosphoenolpyruvate. 2-Phospho-D-glycerate <=> Phosphoenolpyruvate + H2O (R00658, EC 4.2.1.11). Catalysed by enolase 1/2/3: eno_2 (NCTC10113_01201).
6. Phosphoenolpyruvate => Pyruvate. ATP + Pyruvate <=> ADP + Phosphoenolpyruvate (R00200, EC 2.7.1.40). Catalysed by pyruvate kinase: pyk_2 (NCTC10113_01237).

Pentose phosphate pathway, non-oxidative phase, fructose-6P => ribose-5P (module M00007, partly present)
1. D-Fructose 6-phosphate + D-Glyceraldehyde 3-phosphate <=> D-Erythrose 4-phosphate + D-Xylulose 5-phosphate (R01067, EC 2.2.1.1). Catalysed by transketolase: tkt_2 (NCTC10113_01015).
2. D-Erythrose 4-phosphate + D-Fructose 6-phosphate <=> Sedoheptulose 7-phosphate + D-Glyceraldehyde 3-phosphate. Reaction R08575. No gene is listed for this step.
3. Sedoheptulose 7-phosphate + D-Glyceraldehyde 3-phosphate <=> D-Ribose 5-phosphate + D-Xylulose 5-phosphate (R01641, EC 2.2.1.1). Catalysed by transketolase: tkt_2.
4. D-Xylulose 5-phosphate <=> D-Ribulose 5-phosphate. D-Ribulose 5-phosphate <=> D-Xylulose 5-phosphate (R01529, EC 5.1.3.1). Catalysed by ribulose-phosphate 3-epimerase: rpe_2 (NCTC10113_01393).
5. D-Ribulose 5-phosphate <=> D-Ribose 5-phosphate. D-Ribose 5-phosphate <=> D-Ribulose 5-phosphate (R01056, EC 5.3.1.6). Catalysed by ribose 5-phosphate isomerase B: rpiB_2 (NCTC10113_01312).

Further reactions
- N-Succinyl-LL-2,6-diaminoheptanedioate => LL-2,6-Diaminoheptanedioate. N-Succinyl-LL-2,6-diaminoheptanedioate + H2O <=> Succinate + LL-2,6-Diaminoheptanedioate (R02734, EC 3.5.1.18). Catalysed by succinyl-diaminopimelate desuccinylase: NCTC10113_01209.
- L-Methionine => S-Adenosyl-L-methionine. Orthophosphate + Diphosphate + S-Adenosyl-L-methionine <=> ATP + L-Methionine + H2O (R00177, EC 2.5.1.6). Catalysed by S-adenosylmethionine synthetase: metK_2 (NCTC10113_01544).
- S-Adenosyl-L-homocysteine => S-Ribosyl-L-homocysteine. S-Adenosyl-L-homocysteine + H2O <=> S-Ribosyl-L-homocysteine + Adenine (R00194, EC 3.2.2.9). Catalysed by adenosylhomocysteine nucleosidase: mtnN (NCTC10113_01502).
- Carbamoyl phosphate + L-Ornithine => L-Citrulline. Carbamoyl phosphate + L-Ornithine <=> Orthophosphate + L-Citrulline (R01398, EC 2.1.3.3). Catalysed by ornithine carbamoyltransferase: pyrB_2 (NCTC10113_01255).
- D-Fructose 1,6-bisphosphate <=> D-Glyceraldehyde 3-phosphate. D-Fructose 1,6-bisphosphate <=> Glycerone phosphate + D-Glyceraldehyde 3-phosphate (R01068, EC 4.1.2.13). Catalysed by fructose-bisphosphate aldolase, class II: fba_2 (NCTC10113_01279).
- D-Ribose 5-phosphate => 5-Phospho-alpha-D-ribose 1-diphosphate. ATP + D-Ribose 5-phosphate <=> AMP + 5-Phospho-alpha-D-ribose 1-diphosphate (R01049, EC 2.7.6.1). Catalysed by ribose-phosphate pyrophosphokinase: prs_2 (NCTC10113_01221).
- L-Aspartate => L-Asparagine. ATP + L-Aspartate + Ammonia <=> AMP + Diphosphate + L-Asparagine (R00483, EC 6.3.1.1). Catalysed by aspartate--ammonia ligase: asnA_2 (NCTC10113_01545).
- Glycine <=> L-Serine. 5,10-Methylenetetrahydrofolate + Glycine + H2O <=> Tetrahydrofolate + L-Serine (R00945, EC 2.1.2.1). Catalysed by glycine hydroxymethyltransferase: glyA_2 (NCTC10113_01352).

Modules complete in this genome
- Glycolysis, core module involving three-carbon compounds (M00002)
- PRPP biosynthesis, ribose-5P => PRPP (M00005)
